AGORA2 Escherichia coli P0299483 3, a genome-scale metabolic model of Escherichia coli P0299483 3: subsystems with one or two reactions

1. 3-Hydroxypropionyl-CoA hydro-lyase
   3-hydroxypropanoyl-CoA(4-) <-> H2O + acryloyl-CoA(4-)  (cytosol)
   Genes: ECP02994833_RS02935 or ECP02994833_RS10540
Subsystem: Carbon fixation pathways in prokaryotes

1. 3-oxoadipyl-CoA thiolase, EC 2.3.1.174
   CoA + 3-Oxoadipyl-CoA -> Acetyl-CoA + Succinyl-CoA  (cytosol)
Subsystem: Benzoate degradation

1. 4-Nitrophenyl phosphate phosphohydrolase, EC 3.1.3.1, 3.1.3.2, 3.1.3.41
   4-nitrophenyl phosphate(2-) + H2O -> H+ + phosphate + 4-Hydroxynitrobenzene, p-Nitrophenol  (cytosol)
   Genes: ECP02994833_RS20170
2. Acylamide aminohydrolase, EC 3.5.1.4
   Benzamide + H2O -> benzoate + Ammonium  (cytosol)
   Genes: ECP02994833_RS20855
Subsystem: Aminobenzoate degradation

1. Aminobutyraldehyde Dehydrogenase, EC 1.2.1.-, 1.2.1.19, 1.2.1.3
   4-Aminobutanal + H2O + NAD+ -> 4-Aminobutanoate + 2 H+ + NADH  (cytosol)
   Genes: ECP02994833_RS15060
2. Aspartate 1-Decarboxylase, EC 4.1.1.11, 4.1.1.15
   L-aspartate + H+ -> beta-alanine + CO2  (cytosol)
   Genes: 1125650.3.404.peg
Subsystem: Beta-alanine metabolism

1. Benzamide diffusion extracellular to periplasm
   Benzamide [extracellular space] <-> Benzamide [periplasm]
Subsystem: Transport, extracellular

1. isochorismatase, EC 3.3.2.1
   H2O + Isochorismate -> 2,3-Dihydro-2,3-dihydroxybenzoate + Pyruvate  (cytosol)
   Genes: ECP02994833_RS19210
2. 2,3-dihydro-2,3-dihydroxybenzoate dehydrogenase, EC 1.3.1.28
   2,3-Dihydro-2,3-dihydroxybenzoate + NAD+ <-> 2,3-Dihydroxybenzoate + H+ + NADH  (cytosol)
   Genes: ECP02994833_RS19205
Subsystem: Biosynthesis of siderophore group nonribosomal peptides

1. Glucose-1-Phosphate Thymidylyltransferase, EC 2.7.7.24
   dTTP + D-Glucose 1-phosphate + H+ -> dTDP-glucose(2-) + Diphosphate  (cytosol)
   Genes: ECP02994833_RS03230 or ECP02994833_RS20265
2. DTDPglucose 4, 6-Dehydratase, EC 4.2.1.46
   dTDP-glucose(2-) -> dTDP-4-dehydro-6-deoxy-alpha-D-glucose(2-) + H2O  (cytosol)
   Genes: ECP02994833_RS03235
Subsystem: Nucleotide sugar metabolism

1. B-galactosidase (Lactulose)
   H2O + Lactulose -> D-Fructose + D-Galactose  (cytosol)
   Genes: 1125650.3.3559_12.peg or 1125650.3.630_12.peg
Subsystem: Heparan sulfate degradation

1. glutamyl-tRNA reductase, EC 1.2.1.70
   L-Glutamyl-tRNA(Glu) + H+ + NADPH -> L-Glutamate 1-semialdehyde + NADP+ + tRNA (Glu)  (cytosol)
   Genes: ECP02994833_RS16030
2. Glutamyl-tRNA synthetase, EC 6.1.1.17
   ATP + L-glutamate + tRNA (Glu) -> AMP + L-Glutamyl-tRNA(Glu) + Diphosphate  (cytosol)
   Genes: ECP02994833_RS10155
Subsystem: tRNA Charging

1. Carboxylic Acid Dissociation, EC 4.2.1.1
   CO2 + H2O <-> H+ + Bicarbonate  (cytosol)
   Genes: ECP02994833_RS21410 or ECP02994833_RS20360
Subsystem: Miscellaneous

1. Isopentenyl-Diphosphate D-Isomerase, EC 5.3.3.2
   Isopentenyl diphosphate <-> Dimethylallyl diphosphate  (cytosol)
   Genes: ECP02994833_RS07680
Subsystem: Squalene and cholesterol synthesis

1. Inorganic Diphosphatase, EC 3.6.1.1
   H2O + Diphosphate -> H+ + 2 phosphate  (cytosol)
   Genes: ECP02994833_RS00800
Subsystem: Oxidative phosphorylation

1. RE1944, EC 2.3.1.65
   ATP + Lipoate <-> lipoyl-AMP(1-) + Diphosphate  (cytosol)
   Genes: ECP02994833_RS28820 or ECP02994833_RS28815
Subsystem: Lipoate metabolism

1. Selenophosphate Synthase, EC 2.7.9.3
   ATP + H2O + Selenide -> AMP + phosphate + Selenophosphate  (cytosol)
   Genes: ECP02994833_RS13570
Subsystem: Selenoamino acid metabolism

1. Acetyl-CoA:acetoacetyl-CoA transferase, alpha subunit (EC 2.8.3.8), EC 2.8.3.-
   Naphthyl-2-methyl-succinic acid + Succinyl-CoA <-> Naphthyl-2-methyl-succinyl-CoA + Succinate  (cytosol)
   Genes: ECP02994833_RS13905 and ECP02994833_RS13905
Subsystem: Naphthalene degradation